Path2Models BMID000000141487: Aflatoxin biosynthesis
Organism: Beutenbergia cavernae (strain ATCC BAA-8 / DSM 12333 / NBRC 16432)
1 reaction and 2 genes.
The model assigns no subsystems; reactions are grouped by the KEGG pathway of their KEGG reaction, so a group may be only a fragment of its pathway. Arrows are two-way because the pipeline did not curate directions.

reaction | equation | compartment | EC | gene rule | PMID
Acetyl-CoA:carbon-dioxide ligase (ADP-forming) | H(+) + malonyl-CoA(5-) + ADP + phosphate ⇌ acetyl-CoA(4-) + ATP + bicarbonate | intracellular | 6.4.1.2 | Bcav_1137 or Bcav_3851 | -

Genes: Bcav_1137, Bcav_3851